SRR9220692.asm1 (Gibbons-Lab/2021_microbiome_course_data): Alanine and Aspartate Metabolism
Organism: an organism or community that the file does not name
5 reactions and 11 genes.
The model file names no subsystems; reactions are grouped by the subsystem or pathway that their identifiers have in BiGG, VMH, KEGG or MetaCyc, so a group may be only a fragment of its pathway.

1. Alanine racemase (ALAR), EC 5.1.1.1
   L-Alanine <=> D-Alanine  (cytosol)
   Genes: k141_19_23 or k141_23_11
   Rhea 20249, 20250; KEGG R00401; MetaNetX MNXR95693

2. L-alanine transaminase (ALATA_L), EC 2.6.1.2
   2-Oxoglutarate + L-Alanine <=> L-Glutamate + Pyruvate  (cytosol)
   Genes: k141_18_62 or k141_9_19
   Rhea 19453, 19454; KEGG R00258; MetaNetX MNXR95698

3. Aspartate transaminase (ASPTA), EC 2.6.1.1
   2-Oxoglutarate + L-Aspartate <=> L-Glutamate + Oxaloacetate  (cytosol)
   Genes: k141_17_132 or k141_17_182 or k141_18_62 or k141_19_39 or k141_6_8 or k141_9_19
   Rhea 21824, 21825; KEGG R00355; MetaNetX MNXR96079

4. L-asparaginase (ASNN), EC 3.5.1.1, 3.5.1.38, 3.5.5.4
   L-Asparagine + H2O => L-Aspartate + Ammonium  (cytosol)
   Genes: k141_15_68 or k141_19_322 or k141_6_58
   Rhea 21016, 21017; KEGG R00485; MetaNetX MNXR96056

5. Asparagine synthase (glutamine-hydrolysing) (ASNS1), EC 6.3.5.4
   L-Aspartate + ATP + L-Glutamine + H2O => AMP + L-Asparagine + L-Glutamate + H+ + Diphosphate  (cytosol)
   Genes: k141_19_322
   Rhea 12228, 12229; KEGG R00578; MetaNetX MNXR96059